Faecalibacterium prausnitzii A2 165 (maitevs/proyecto_redes): Glycolysis / Gluconeogenesis
Organism: Faecalibacterium prausnitzii
20 reactions and 27 genes.
The model file names no subsystems; reactions are grouped by the subsystem or pathway that their identifiers have in BiGG, VMH, KEGG or MetaCyc, so a group may be only a fragment of its pathway.

reaction | equation | compartment | EC | gene rule | PMID
GALM1r: Aldose 1-epimerase (glucose), reversible | Beta-D-glucose <=> D-glucose | cytosol | - | g_1372_peg_2377 or g_1372_peg_1124 | -
HEX1: Hexokinase (D-Glucose:ATP) | ATP-energy + D-glucose => ADP + D-Glucose 6-phosphate + H+ | cytosol | 2.7.1.1, 2.7.1.2 | 411483_3_peg_2040 | -
PGI: Glucose-6-Phosphate Isomerase | D-Glucose 6-phosphate <=> D-Fructose 6-phosphate | cytosol | 5.3.1.9 | 411483_3_1141_27_peg | -
G6PI3: Beta-D-Glucose 6-phosphate ketol-isomerase | Beta-D-glucose-6-Phosphate <=> D-Fructose 6-phosphate | cytosol | 5.3.1.9 | g_1372_peg_148 | -
PFK: Phosphofructokinase | ATP-energy + D-Fructose 6-phosphate => ADP + D-Fructose 1,6-bisphosphate + H+ | cytosol | 2.7.1.11 | 411483_3_1739_22_peg or 411483_3_1740_22_peg or 411483_3_2749_22_peg | -
FBA: Fructose-Bisphosphate Aldolase | D-Fructose 1,6-bisphosphate <=> Dihydroxyacetone phosphate + Glyceraldehyde 3-phosphate | cytosol | 4.1.2.13 | 411483_3_2389_5_peg | -
TPI: Triose-Phosphate Isomerase | Dihydroxyacetone phosphate <=> Glyceraldehyde 3-phosphate | cytosol | 5.3.1.1 | 411483_3_584_45_peg | -
GAPD: Glyceraldehyde-3-Phosphate Dehydrogenase | Glyceraldehyde 3-phosphate + NAD+ + phosphate <=> 3-Phospho-D-glyceroyl phosphate + H+ + NADH | cytosol | 1.2.1.12, 1.2.1.59 | 411483_3_peg_602 | -
PGK: Phosphoglycerate Kinase | 3-Phospho-D-glycerate + ATP-energy <=> 3-Phospho-D-glyceroyl phosphate + ADP | cytosol | 2.7.2.3 | 411483_3_585_30_peg | -
FBP: Fructose-Bisphosphatase | D-Fructose 1,6-bisphosphate + H2O => D-Fructose 6-phosphate + phosphate | cytosol | 3.1.3.11 | 411483_3_2711_9_peg | -
ENO: Enolase | D-Glycerate 2-phosphate <=> H2O + Phosphoenolpyruvate | cytosol | 4.2.1.11 | 411483_3_673_3_peg | -
PYK: Pyruvate Kinase | ADP + H+ + Phosphoenolpyruvate => ATP-energy + Pyruvate | cytosol | 2.7.1.40 | 411483_3_581_36_peg | -
HEXb: ATPD-glucose 6-phosphotransferase | ATP-energy + Beta-D-glucose => ADP + Beta-D-glucose-6-Phosphate + H+ | cytosol | - | g_1372_peg_58 or g_1372_peg_1547 | -
GLGC: Glucose-1-phosphate adenylyltransferase | ATP-energy + D-Glucose 1-phosphate + H+ => ADP alpha-D-glucoside(2-) + Diphosphate | cytosol | 2.7.7.27 | g_1372_peg_2667 and g_1372_peg_2151 | -
LDH_L: L-Lactate Dehydrogenase | L-lactate + NAD+ <=> H+ + NADH + Pyruvate | cytosol | 1.1.1.27 | g_1372_peg_227 or g_1372_peg_227 | -
PGM: Phosphoglycerate Mutase | D-Glycerate 2-phosphate <=> 3-Phospho-D-glycerate | cytosol | 5.4.2.1, 5.4.2.11, 5.4.2.12 | 411483_3_269_33_peg or 411483_3_583_34_peg | -
6PHBG: 6-phospho-beta-glucosidase | H2O + Salicin 6-phosphate => 2-hydroxymethyl phenol + D-Glucose 6-phosphate | cytosol | 3.2.1.86 | g_1372_peg_2744 or g_1372_peg_2237 | -
AB6PGH2: Arbutin 6-phosphate glucohydrolase | Arbutin 6-phosphate + H2O => Beta-D-glucose-6-Phosphate + Hydroquinone | cytosol | - | g_1372_peg_2744 or g_1372_peg_2237 or g_1372_peg_2237 or g_1372_peg_2744 | -
GLCS1: Glycogen synthase (ADPGlc) | ADP alpha-D-glucoside(2-) => ADP + Glycogen + H+ | cytosol | 2.4.1.21 | g_1372_peg_2020 | -
GLCP: Glycogen phosphorylase | Glycogen + phosphate => D-Glucose 1-phosphate | cytosol | - | g_1372_peg_935 or g_1372_peg_1423 | -

Genes: g_1372_peg_2377, g_1372_peg_1124, g_1372_peg_58, g_1372_peg_1547, 411483_3_673_3_peg, 411483_3_2389_5_peg, 411483_3_2711_9_peg, g_1372_peg_148, 411483_3_peg_602, 411483_3_peg_2040, 411483_3_1141_27_peg, 411483_3_585_30_peg, 411483_3_269_33_peg, 411483_3_583_34_peg, 411483_3_584_45_peg, g_1372_peg_2744, g_1372_peg_2237, g_1372_peg_2667, g_1372_peg_2151, g_1372_peg_227, 411483_3_1739_22_peg, 411483_3_1740_22_peg, 411483_3_2749_22_peg, 411483_3_581_36_peg, g_1372_peg_935, g_1372_peg_1423, g_1372_peg_2020